Pseudomonas fluorescens PfO-1 SEED model (ModelSEED/ProjectNotebooks): Leucine Degradation and HMG-CoA Metabolism
Organism: Pseudomonas fluorescens
11 reactions and 14 genes.

reaction | equation | compartment | EC | gene rule | PMID
rxn01504: (S)-3-Hydroxy-3-methylglutaryl-CoA hydro-lyase | HMG-CoA ⇌ H2O + 3-Methylglutaconyl-CoA | cytosol | 4.2.1.18 | peg.2801 | -
rxn02889: 3-Methylcrotonoyl-CoA:carbon-dioxide ligase (ADP-forming) | ATP + H2CO3 + Dimethylacryloyl-CoA ⇌ ADP + Phosphate + H+ + 3-Methylglutaconyl-CoA | cytosol | 6.4.1.4 | peg.2800 and peg.2802 | -
rxn00806: L-Leucine:2-oxoglutarate aminotransferase | 2-Oxoglutarate + L-Leucine ⇌ L-Glutamate + 4MOP | cytosol | 2.6.1.6 | peg.3660 | -
rxn00804: L-leucine:NAD+ oxidoreductase(deaminating) | H2O + NAD + L-Leucine ⇌ NADH + NH3 + H+ + 4MOP | cytosol | 1.4.1.9 | peg.972 | -
rxn07432 | TPP + H+ + 4MOP → CO2 + 3-Methyl-1-hydroxybutyl-TPP | cytosol | 1.2.4.4 | peg.3656 and peg.3657 | -
rxn07433 | Lipoamide + 3-Methyl-1-hydroxybutyl-TPP ⇌ TPP + S-(3-Methylbutanoyl)-dihydrolipoamide-E | cytosol | 1.2.4.4 | peg.3656 and peg.3657 | -
rxn06586: 3-methylbutanoyl-CoA:enzyme N6-(dihydrolipoyl)lysine | Dihydrolipoamide + Isovaleryl-CoA ⇌ CoA + S-(3-Methylbutanoyl)-dihydrolipoamide-E | cytosol | 2.3.1.168 | peg.3658 | -
rxn02866: 3-Methylbutanoyl-CoA:(acceptor) 2,3-oxidoreductase | FAD + Isovaleryl-CoA ⇌ FADH2 + Dimethylacryloyl-CoA | cytosol | 1.3.99.3 | peg.2799 | -
rxn00991: (S)-3-Hydroxy-3-methylglutaryl-CoA acetoacetate-lyase | HMG-CoA ⇌ Acetyl-CoA + Acetoacetate | cytosol | 4.1.3.4 | peg.2797 | -
rxn00290: Succinyl-CoA:3-oxo-acid CoA-transferase | Succinyl-CoA + Acetoacetate ⇌ Succinate + Acetoacetyl-CoA | cytosol | 2.8.3.5 | peg.2502 and peg.2503 | -
rxn00988: Acetoacetate:CoA ligase (AMP-forming) | ATP + CoA + H+ + Acetoacetate → PPi + AMP + Acetoacetyl-CoA | cytosol | 6.2.1.16 | peg.2798 or peg.3532 | -